Peptidoglycan biosynthesis in Faecalibacterium prausnitzii
Subsystem of 853.0 (lanl/friendlyNets), a genome-scale metabolic model of Faecalibacterium prausnitzii. It holds 7 reactions and 6 genes.
The model file names no subsystems; reactions are grouped by the subsystem or pathway that their identifiers have in BiGG, VMH, KEGG or MetaCyc, so a group may be only a fragment of its pathway.

1. UDP-N-acetylmuramoyl-L-alanyl-D-glutamyl-L-lysine:alanyl-D-alanine, EC 6.3.2.10
   Ala-Ala + UDP-N-acetylmuramoyl-L-alanyl-gamma-D-glutamyl-L-lysine + ATP => ADP + Phosphate + H+ + UDPMurAc(oyl-L-Ala-D-gamma-Glu-L-Lys-D-Ala-D-Ala)  (cytosol)
   Genes: UYJ02590.1

2. UDPMurAc(oyl-L-Ala-D-gamma-Glu-L-Lys-D-Ala-D-Ala):undecaprenyl-phosphate phospho-N-acetylmuramoyl-pentapeptide-transferase, EC 2.7.8.13
   Undecaprenylphosphate + UDPMurAc(oyl-L-Ala-D-gamma-Glu-L-Lys-D-Ala-D-Ala) <=> MurAc(oyl-L-Ala-D-gamma-Glu-L-Lys-D-Ala-D-Ala)-diphospho- undecaprenol + UMP  (cytosol)
   Genes: UYJ02589.1 or UYJ01131.1

3. UDP-N-acetylmuramoyl-L-alanyl-gamma-D-glutamyl-meso-2,6-diaminopimeloyl-D-alanyl-D-alanine:undecaprenyl-phosphate phospho-N-acetylmuramoyl-pentapeptide-transferase, EC 2.7.8.13
   UDP-N-acetylmuramoyl-L-alanyl-D-glutamyl-6-carboxy-L-lysyl-D-alanyl- D-alanine + Undecaprenylphosphate <=> UMP + Undecaprenyl-diphospho-N-acetylmuramoyl-L-alanyl-D-glutamyl-meso-2-6-diaminopimeloyl-D-alanyl-D-alanine  (cytosol)
   Genes: UYJ02589.1 or UYJ01131.1

4. UDP-N-acetyl-D-glucosamine:undecaprenyl-diphospho-N-acetylmuramoyl-L-alanyl-gamma-D-glutamyl-meso-2,6-diaminopimeloyl-D-alanyl-D-alanine 4-beta-N-acetylglucosaminlytransferase, EC 2.4.1.227
   UDP-N-acetylglucosamine + Undecaprenyl-diphospho-N-acetylmuramoyl-L-alanyl-D-glutamyl-meso-2-6-diaminopimeloyl-D-alanyl-D-alanine <=> UDP + Undecaprenyl-diphospho-N-acetylmuramoyl--N-acetylglucosamine-L-ala-D-glu-meso-2-6-diaminopimeloyl-D-ala-D-ala  (cytosol)
   Genes: UYJ02587.1

5. UDP-N-acetyl-D-glucosamine:N-acetyl-alpha-D-muramyl(oyl-L-Ala-gamma-D-Glu-L-Lys-D-Ala-D-Ala)-diphosphoundecaprenol 4-beta-N-acetylglucosaminlytransferase, EC 2.4.1.227
   UDP-N-acetylglucosamine + MurAc(oyl-L-Ala-D-gamma-Glu-L-Lys-D-Ala-D-Ala)-diphospho- undecaprenol <=> UDP + Undecaprenyl-diphospho-N-acetylmuramoyl-(N-acetylglucosamine)-L-alanyl-gamma-D-glutamyl-L-lysyl-D-alanyl-D-alanine  (cytosol)
   Genes: UYJ02587.1

6. Undecaprenyl-diphospho-N-acetylmuramoyl-(N-acetylglucosamine)-L-alanyl-gamma-D-glutamyl-L-lysyl-D-alanyl-D-alanine:ammonia ligase (ADP-forming), EC 6.3.5.-
   Undecaprenyl-diphospho-N-acetylmuramoyl-(N-acetylglucosamine)-L-alanyl-gamma-D-glutamyl-L-lysyl-D-alanyl-D-alanine + ATP + NH3 => Undecaprenyl-diphospho-N-acetylmuramoyl-(N-acetylglucosamine)-L-alanyl-D-isoglutaminyl-L-lysyl-D-alanyl-D-alanine + ADP + Phosphate + H+  (cytosol)
   Genes: UYJ01321.1

7. Undecaprenyl-diphosphate phosphohydrolase, EC 3.6.1.27
   H2O + Bactoprenyl diphosphate => Phosphate + 2 H+ + Undecaprenylphosphate  (cytosol)
   Genes: UYJ00460.1

Genes: UYJ02587.1, UYJ02589.1, UYJ01131.1, UYJ01321.1, UYJ02590.1, UYJ00460.1